One subsystem of Gut microbiome atlas model msp_0345, a genome-scale metabolic model of Faecalibacterium prausnitzii 8 (metagenomic species pangenome msp_0345): 4 reactions.
The model file names no subsystems; reactions are grouped by the subsystem or pathway that their identifiers have in BiGG, VMH, KEGG or MetaCyc, so a group may be only a fragment of its pathway.

- H2O + Formylmethanofuran <=> Formate + Methanofuran in the cytosol. rxn07849 (EC 1.2.99.5), no gene assigned.
- ATP + D-fructose-6-phosphate => ADP + D-fructose-1,6-bisphosphate in the cytosol. ATP:D-fructose-6-phosphate 1-phosphotransferase (EC 2.7.1.11), no gene assigned.
- H2O + D-fructose-1,6-bisphosphate => Phosphate + H+ + D-fructose-6-phosphate in the cytosol. D-Fructose-1,6-bisphosphate 1-phosphohydrolase (EC 3.1.3.11), no gene assigned.
- D-fructose-1,6-bisphosphate <=> Glycerone-phosphate + Glyceraldehyde3-phosphate in the cytosol. D-Fructose-1,6-bisphosphate D-glyceraldehyde-3-phosphate-lyase (EC 4.1.2.13), no gene assigned.

Subsystem: Methane metabolism